Cardiolipin Biosynthesis CL(8:0/i-15:0/i-18:0/i-20:0) (SMP0395801)

Organism: Homo sapiens
Category: Metabolite Pathway / Metabolic

Summary:
Cardiolipin (CL) is an important component of the inner mitochondrial membrane where it constitutes about 20% of the total lipid composition. It is essential for the optimal function of numerous enzymes that are involved in mitochondrial energy metabolism (Wikipedia). Cardiolipin biosynthesis occurs mainly in the mitochondria, but there also exists an alternative synthesis route for CDP-diacylglycerol that takes place in the endoplasmic reticulum. This second route may supplement this pathway. All membrane-localized enzymes are coloured dark green in the image. First, dihydroxyacetone phosphate (or glycerone phosphate) from glycolysis is used by the cytosolic enzyme glycerol-3-phosphate dehydrogenase [NAD(+)] to synthesize sn-glycerol 3-phosphate. Second, the mitochondrial outer membrane enzyme glycerol-3-phosphate acyltransferase esterifies an acyl-group to the sn-1 position of sn-glycerol 3-phosphate to form 1-acyl-sn-glycerol 3-phosphate (lysophosphatidic acid or LPA). Third, the enzyme 1-acyl-sn-glycerol-3-phosphate acyltransferase converts LPA into phosphatidic acid (PA or 1,2-diacyl-sn-glycerol 3-phosphate) by esterifying an acyl-group to the sn-2 position of the glycerol backbone. PA is then transferred to the inner mitochondrial membrane to continue cardiolipin synthesis. Fourth, magnesium-dependent phosphatidate cytidylyltransferase catalyzes the conversion of PA into CDP-diacylglycerol. Fifth, CDP-diacylglycerol--glycerol-3-phosphate 3-phosphatidyltransferase synthesizes phosphatidylglycerophosphate (PGP). Sixth, phosphatidylglycerophosphatase and protein-tyrosine phosphatase dephosphorylates PGP to form phosphatidylglycerol (PG). Last, cardiolipin synthase catalyzes the synthesis of cardiolipin by transferring a phosphatidyl group from a second CDP-diacylglycerol to PG. It requires a divalent metal cation cofactor.

Reactions among these elements:
1. Dihydroxyacetone phosphate + NADH => Glycerol 3-phosphate + NAD; catalyst: Glycerol-3-phosphate dehydrogenase [NAD(+)], cytoplasmic (GPD1)
2. Octanoyl-CoA + Glycerol 3-phosphate => Coenzyme A + LysoPA(8:0/0:0); catalyst: Glycerol-3-phosphate acyltransferase (GPAM)
3. LysoPA(8:0/0:0) + Isopentadecanoyl-CoA => Coenzyme A + PA(8:0/i-15:0); catalyst: 1-Acyl-sn-glycerol-3-phosphate acyltransferase epsilon

Proteins:
Glycerol-3-phosphate dehydrogenase [NAD(+)], cytoplasmic (GPD1, P21695); 1-Acyl-sn-glycerol-3-phosphate acyltransferase epsilon (AGPAT5, Q9NUQ2); Phosphatidate cytidylyltransferase 2 (CDS2, O95674); CDP-diacylglycerol--glycerol-3-phosphate 3-phosphatidyltransferase, mitochondrial (PGS1, Q32NB8); Phosphatidylglycerophosphatase and protein-tyrosine phosphatase 1 (PTPMT1, Q8WUK0); Cardiolipin synthase (CRLS1, Q9UJA2); Glycerol-3-phosphate acyltransferase

Genes in the diagram:
GPAM

Metabolites:
CDP-DG(i-18:0/i-20:0); Coenzyme A; Cytidine monophosphate; Cytidine triphosphate; Dihydroxyacetone phosphate; Glycerol 3-phosphate; Hydrogen Ion; Isopentadecanoyl-CoA; LysoPA(8:0/0:0); NAD; NADH; Octanoyl-CoA; PA(8:0/i-15:0); PG(16:0/16:0); Phosphate; Pyrophosphate; Water

References:
PMID 16678169, PMID 21173190, PMID 22409430, PMID 16460752, PMID 24549054, PMID 7772607, PMID 14702039, PMID 17974005